One subsystem of AGORA2 Escherichia coli 4 0522, a genome-scale metabolic model of Escherichia coli 4 0522, version 2.01: 6 reactions and 8 genes.

1. Carnityl-CoA dehydratse, EC 4.2.1.149
   L-Carnitinyl-CoA <=> crotonobetainyl-CoA + H2O  (cytosol)
   Genes: EC40522_RS21795 or WP_000004397.1
   MetaNetX MNXR20191

2. 2,3-dihydroxybenzoate adenylate synthase, EC 2.7.7.58
   2,3-Dihydroxybenzoate + ATP + H+ => (2,3-Dihydroxybenzoyl)adenylate + Diphosphate  (cytosol)
   Genes: EC40522_RS14705
   MetaNetX MNXR1543

3. Protein arginine iminohydrolase
   L-Arginyl-Protein + H2O + H+ <=> Ammonium + Protein L-citrulline  (cytosol)
   Genes: EC40522_RS14270

4. NADPH protein-disulfide oxidoreductase
   NADP+ + Protein dithiol <=> H+ + NADPH + Protein disulfide  (cytosol)
   Genes: EC40522_RS24840
   MetaNetX MNXR7442

5. triphosphoribosyl-dephospho-CoA synthase
   ATP + Dephospho-CoA + H+ <=> Adenine + 2-(5-triphosphoribosyl)-3-dephospho-CoA  (cytosol)
   Genes: WP_001295473.1 or EC40522_RS26765

6. Peptide-methionine thioredoxin-disulfide S-oxidoreductase
   H2O + Peptide-L-methionine + Oxidized thioredoxin <=> Peptide-L-methionine (R)-S-oxide + Reduced thioredoxin  (cytosol)
   Genes: EC40522_RS12770
   MetaNetX MNXR85179

Subsystem: Others